beta-Alanine metabolism in an organism or community that the file does not name
Subsystem of Automatically generated model for Zebrafish-Liver-het - Zebrafish-Liver-het (SimonLammmm/ad-pd-retinoid), a genome-scale metabolic model of an organism or community that the file does not name. It holds 3 reactions.
The model file names no subsystems; reactions are grouped by the subsystem or pathway that their identifiers have in BiGG, VMH, KEGG or MetaCyc, so a group may be only a fragment of its pathway.

1. beta-alanine:2-oxoglutarate aminotransferase [mitochondria], EC 2.6.1.19
   2-Oxoglutarate + Beta-Alanine ⇌ L-Glutamate + Malonate semialdehyde  (mitochondrial matrix)

2. 3-Oxopropanoate:NADP+ oxidoreductase (decarboxylating, CoA-acetylating) [mitochondria], EC 1.2.1.18
   NADP+ + CoA + Malonate semialdehyde → NADPH + CO2 + Acetyl-CoA + H+  (mitochondrial matrix)

3. beta-Aminopropion aldehyde:NAD+ oxidoreductase
   H2O + NAD+ + beta-Aminopropion aldehyde → NADH + 2 H+ + Beta-Alanine  (cytoplasm)